Benzoate degradation in Desulfotomaculum ruminis (strain ATCC 23193 / DSM 2154 / NCIB 8452 / DL)
Subsystem of Path2Models BMID000000140903, a genome-scale metabolic model of Desulfotomaculum ruminis (strain ATCC 23193 / DSM 2154 / NCIB 8452 / DL). It holds 18 reactions and 6 genes.
The model assigns no subsystems; reactions are grouped by the KEGG pathway of their KEGG reaction, so a group may be only a fragment of its pathway. Arrows are two-way because the pipeline did not curate directions.

reaction | equation | compartment | EC | gene rule | PMID
MNXR5688_i: (S)-3-Hydroxybutanoyl-CoA:NADP+ oxidoreductase | H(+) + acetoacetyl-CoA(4-) + NADPH <-> (S)-3-hydroxybutanoyl-CoA(4-) + NADP(+) | intracellular | 1.1.1.157, 1.1.1.35 | Desru_2141 | -
MNXR1863_i: (S)-3-Hydroxybutanoyl-CoA hydro-lyase | H2O + crotonoyl-CoA(4-) <-> (S)-3-hydroxybutanoyl-CoA(4-) | intracellular | 4.2.1.-, 4.2.1.116, 4.2.1.17, 4.2.1.55 | - | -
MNXR7242_i: 3-oxoadipate:NADP+ oxidoreductase | H(+) + maleylacetate + NADPH <-> NADP(+) + 3-oxoadipate | intracellular | 1.3.1.32 | - | -
MNXR4008_i: 4-carboxymethylbut-3-en-4-olide enol-lactonohydrolase | H2O + 5-oxo-4,5-dihydro-2-furylacetate <-> H(+) + 3-oxoadipate | intracellular | 3.1.1.24 | - | -
MNXR16213_i: R05586 | CoA + 3-oxopimeloyl-CoA(5-) <-> acetyl-CoA(4-) + glutaryl-CoA(5-) | intracellular | 2.3.1.- | - | -
MNXR353_i: acetaldehyde:NAD+ oxidoreductase (CoA-acetylating) | H(+) + NADH(2-) + acetyl-CoA(4-) <-> CoA + acetaldehyde + NAD(+) | intracellular | 1.2.1.10 | Desru_0619 or MetaCyc_GCNL_2307_MONOMER or MetaCyc_GCNL_2323_MONOMER | -
MNXR6981_i: pimeloyl-CoA:NAD+ oxidoreductase | H(+) + NADH(2-) + 2,3-didehydropimeloyl-CoA <-> NAD(+) + pimeloyl-CoA(5-) | intracellular | 1.3.1.62 | - | -
MNXR59882_i: R05581 | H(+) + NADH(2-) + 6-oxocyclohex-1-ene-1-carboxyl-CoA <-> 6-hydroxycyclohex-1-ene-1-carbonyl-CoA(4-) + NAD(+) | intracellular | 1.1.1.- | - | -
MNXR59883_i: R05582 | H(+) + NADH(2-) + 2-ketocyclohexane-1-carboxyl-CoA <-> 2-hydroxy-cyclohexane-1-carboxyl-CoA + NAD(+) | intracellular | 1.1.1.- | - | -
MNXR59890_i: R05600 | H2O + cyclohex-1-ene-1-carboxyl-CoA <-> 2-hydroxy-cyclohexane-1-carboxyl-CoA | intracellular | 4.2.1.- | - | -
MNXR6569_i: 3-hydroxypimeloyl-CoA:NAD+ oxidoreductase | H(+) + NADH(2-) + 3-oxopimeloyl-CoA(5-) <-> 3-hydroxypimeloyl-CoA(5-) + NAD(+) | intracellular | 1.1.1.259 | - | -
MNXR16222_i: R05601 | H2O + 2,3-didehydropimeloyl-CoA <-> 3-hydroxypimeloyl-CoA(5-) | intracellular | 4.2.1.- | - | -
MNXR59888_i: R05594 | 2 H2O + 6-oxocyclohex-1-ene-1-carboxyl-CoA <-> H(+) + 3-hydroxypimeloyl-CoA(5-) | intracellular | 3.7.1.- | - | -
MNXR59886_i: R05592 | H2O + 2-ketocyclohexane-1-carboxyl-CoA <-> H(+) + pimeloyl-CoA(5-) | intracellular | 3.1.2.- | - | -
MNXR6348_i: cyclohexa-1,5-diene-1-carbonyl-CoA:ferredoxin oxidoreductase (aromatizing, ATP-forming) | reduced ferredoxin + 2 H2O + benzoyl-CoA + 2 ATP <-> cyclohexa-1,5-diene-1-carbonyl-CoA(4-) + oxidized ferredoxin + 2 ADP + 2 phosphate | intracellular | 1.3.7.8 | MetaCyc_GCNL_3044_MONOMER | -
MNXR3655_i: 2-Carboxy-2,5-dihydro-5-oxofuran-2-acetate lyase (decyclizing) | H(+) + 3-carboxy-cis,cis-muconate(3-) <-> 2-(carboxylatomethyl)-5-oxo-2,5-dihydro-2-furoate(2-) | intracellular | 5.5.1.2 | - | -
MNXR228_i: 4-Carboxymuconolactone carboxy-lyase | H(+) + 2-(carboxylatomethyl)-5-oxo-2,5-dihydro-2-furoate(2-) <-> CO(2) + 5-oxo-4,5-dihydro-2-furylacetate | intracellular | 4.1.1.44 | MetaCyc_GCNL_3571_MONOMER | -
MNXR4119_i: Protocatechuate:oxygen 3,4-oxidoreductase (decyclizing) | 2 H(+) + 3-carboxy-cis,cis-muconate(3-) <-> 3,4-dihydroxybenzoate + dioxygen | intracellular | 1.13.11.3 | - | -